Iron uptake and metabolism in an organism or community that the file does not name
Subsystem of SRR9222274.asm1 (Gibbons-Lab/2021_microbiome_course_data), a genome-scale metabolic model of an organism or community that the file does not name. It holds 6 reactions and 7 genes.
The model file names no subsystems; reactions are grouped by the subsystem or pathway that their identifiers have in BiGG, VMH, KEGG or MetaCyc, so a group may be only a fragment of its pathway.

reaction | equation | compartment | EC | gene rule | PMID
Iron transport from ferric dicitrate via ABC system  periplasm | ATP [cytosol] + Fe(III)dicitrate [periplasm] + H2O [cytosol] => ADP [cytosol] + Fe(III)dicitrate [cytosol] + H+ [cytosol] + Phosphate [cytosol] | several | - | (k141_239_99 and k141_53_11) or (k141_83_67 and k141_83_68 and k141_83_69) or (k141_83_67 and k141_83_68 and k141_83_70) | -
Ferric dicitrate chelation | 2 Citrate + Iron (Fe3+) <=> Fe(III)dicitrate | cytosol | - | none (spontaneous) | -
Ferrypioverdine  Pputida specific  Ton dependent transport | Ferrypyoverdine P putida KT2440 specific [extracellular space] + H+ [periplasm] => Ferrypyoverdine P putida KT2440 specific [periplasm] + H+ [cytosol] | several | - | - | -
Ferrypyoverdine  dissociation reduction  Pputida specific | 2 Ferrypyoverdine P putida KT2440 specific + Reduced pyrroloquinoline-quinone <=> 2 Fe2+ + 2 H+ + Pyrroloquinoline-quinone + 2 Pyoverdine P putida specific | periplasm | - | - | -
Pyoverdine export system | ATP [cytosol] + H2O [cytosol] + Pyoverdine P putida specific [periplasm] => ADP [cytosol] + H+ [cytosol] + Phosphate [cytosol] + Pyoverdine P putida specific [extracellular space] | several | - | k141_176_6 | -
Ferripyoverdine complex formation  P putida KT2440 specific | Iron (Fe3+) + Pyoverdine P putida specific <=> Ferrypyoverdine P putida KT2440 specific | extracellular space | - | none (spontaneous) | -